AGORA 1.03 Clostridium celatum DSM 1785: Biotin metabolism
Organism: Clostridium celatum DSM 1785
3 reactions and 4 genes.

1. biotin-[acetyl-CoA-carboxylase] ligase, irreversible (BACCLi)
   Biotinyl-5-AMP + Diphosphate → ATP + Biotin + H+  (cytosol)
   Genes: g.32222.CDS.82

2. biotin-carboxyl-carrier-protein:carbon-dioxide ligase (ADP-forming) (BTNCLi)
   Holocarboxylase (biotin covalent bound to Lys residue of apoC) + ATP + Bicarbonate → ADP + Carboxybiotin-carboxyl-carrier protein + H+ + phosphate  (cytosol)
   Genes: (g.32222.CDS.3287) and (g.32222.CDS.82) and (g.32222.CDS.3072) and (g.32222.CDS.82)

3. Biotinidase (Biotin) (BTND1), EC 3.5.1.12
   Biocytin + H2O → Biotin + L-lysinium(1+)  (cytosol)
   Genes: g.32222.CDS.463